Organism: Neisseria meningitidis FAM18
Category: Metabolite Pathway / Metabolic
Propagated by homology from SMP0000854

## Summary
Beta-D-glucuronosides, D-glucuronate and D-fructuronate can be used as a source of carbon for E.coli. They are imported into E.coli's periplasmic space by membrane-associated protein (UidC/gusC), and are further imported into cytoplasm by hydrogen symporter. Beta-glucuronides undergoes hydrolysis by beta-D-glucuronidase to form D-glucuronate. D-glucuronate is isomerized by D-glucuronate isomerase to form D-fructuronate. D-fructuronate is further reduced to D-mannonate by D-mannonate oxidoreductase. D-mannonate dehydratase dehydrated to yield 2-dehydro-3-deoxy-D-gluconate. At this point, a common enzyme, 2-keto-3-deoxygluconokinase, phosphorylates 2-dehydro-3-deoxy-D-gluconate to yield 2-dehydro-3-deoxy-D-gluconate-6-phosphate. This product is then process by KHG/KDPG aldolase which in turn produces D-Glyceraldehyde 3-phosphate and Pyruvic Acid which then go into their respective sub pathways: glycolysis and pyruvate dehydrogenase. The pathway can also start from 3 other points: a hydrogen ion symporter (gluconate/fructuronate transporter GntP) of D-fructuronate, a hydrogen ion symporter (Hexuronate transporter) of aldehydo-D-galacturonate that spontaneously turns into D-tagaturonate. This compound can also be obtained by the reaction of aldehydo-L-galactonate with a NAD dependent l-galactonate oxidoreductase resulting in the release of NADH, hydrogen ion. Tagaturonate then undergoes an NADH-dependent reduction to D-altronate through an altronate oxidoreductase. D-altronate undergoes dehydration to yield 2-dehydro-3-deoxy-D-gluconate, the third and last point where the reaction can start from a hydrogen symporter of a 2-dehydro-3-deoy-D-gluconate.

Pathway: Hexuronide and Hexuronate Degradation (SMP0427170)